Arginine and proline metabolism in Escherichia coli 99 0670
Subsystem of AGORA2 Escherichia coli 99 0670, a genome-scale metabolic model of Escherichia coli 99 0670, version 2.01. It holds 45 reactions and 73 genes.

1. 1-Pyrroline-4-hydroxy-2-carboxylate aminohydrolase (decyclizing), EC 3.5.4.22
   1-Pyrroline-4-hydroxy-2-carboxylate + Water + proton <=> 2,5-Dioxopentanoate + Ammonium  (cytosol)
   Genes: BC77_RS20475

2. 5-deoxyadenosine nuclosidase
   5-Deoxyadenosine + Water => 5-deoxyribose + Adenine  (cytosol)

3. Trans-aconitate methyltransferase, EC 2.1.1.144
   trans-Aconitate + S-Adenosyl-L-methionine => E-3-carboxy-2-pentenedioate 6-methyl ester + S-Adenosyl-L-homocysteine  (cytosol)
   Genes: BC77_RS13555 or WP_001286577.1

4. S-Adenosyl-L-methionine:[myelin-basic-protein]-arginine N-omega methyltransferase
   S-Adenosyl-L-methionine + [Myeline basic protein] L-arginine <=> S-Adenosyl-L-homocysteine + proton + [Myeline basic protein] N(omega)-methyl-L-arginine  (cytosol)
   Genes: WP_000096047.1

5. acetylornithine transaminase, EC 2.6.1.11
   N(2)-acetyl-L-ornithine + 2-Oxoglutarate <=> 2-acetamido-5-oxopentanoate + L-glutamate  (cytosol)
   Genes: 1005423.3.4928_7.peg

6. glutamate 5-kinase, EC 2.7.2.11
   ATP + L-glutamate => ADP + L-Glutamate 5-phosphate  (cytosol)
   Genes: 1005423.3.537.peg

7. Glutamate-5-semialdehyde dehydrogenase, reversible, EC 1.2.1.41
   L-Glutamate 5-phosphate + proton + Nicotinamide adenine dinucleotide phosphate - reduced <=> L-Glutamate 5-semialdehyde + Nicotinamide adenine dinucleotide phosphate + hydrogenphosphate  (cytosol)
   Genes: BC77_RS21365

8. ornithine transacetylase, EC 2.3.1.35
   N(2)-acetyl-L-ornithine + L-glutamate <=> N-acetyl-L-glutamate(2-) + Ornithine  (cytosol)
   Genes: 1005423.3.4927.peg

9. acetylglutamate kinase, EC 2.7.2.8
   N-acetyl-L-glutamate(2-) + ATP => N-acetyl-L-gamma-glutamyl phosphate(3-) + ADP  (cytosol)
   Genes: (WP_001295507.1 or BC77_RS01515) or (WP_001295507.1 or BC77_RS01515)

10. L-Arginine:glycine amidinotransferase
   4-Aminobutanoate + L-arginine <=> 4-Guanidinobutanoate + Ornithine  (cytosol)
   Genes: BC77_RS08495 or BC77_RS01570 or BC77_RS18340 or BC77_RS22630

11. 4-Guanidinobutanoate amidinohydrolase
   4-Guanidinobutanoate + Water <=> 4-Aminobutanoate + Urea  (cytosol)
   Genes: BC77_RS20855 or WP_001301830.1

12. urease, EC 3.5.1.5
   Water + 2 proton + Urea => Carbon dioxide + 2 Ammonium  (cytosol)
   Genes: (BC77_RS0124740 and BC77_RS16935 and BC77_RS16930) or ((BC77_RS16925 or WP_000966485.1) and BC77_RS16940 and (BC77_RS16920 or WP_001142971.1) and (WP_001021389.1 or BC77_RS16915))

13. Adenosylmethionine Decarboxylase, EC 4.1.1.50
   S-Adenosyl-L-methionine + proton => S-Adenosylmethioninamine + Carbon dioxide  (cytosol)
   Genes: BC77_RS22095

14. allophanate hydrolase, EC 3.5.1.54
   Allophanate + Water + 3 proton => 2 Carbon dioxide + 2 Ammonium  (cytosol)
   Genes: BC77_RS19145 and BC77_RS19150

15. amidase, EC 3.5.1.4
   4-Guanidinobutanamide + Water => 4-Guanidinobutanoate + Ammonium  (cytosol)
   Genes: BC77_RS21485

16. amidase, EC 3.5.1.4
   Water + 2-Phenylacetamide => Ammonium + phenylacetate  (cytosol)
   Genes: BC77_RS21485

17. amidase, EC 3.5.1.4
   Acetamide + Water => Acetate + Ammonium  (cytosol)
   Genes: BC77_RS21485

18. amidase, EC 3.5.1.4
   Acrylamide + Water => acrylate + Ammonium  (cytosol)
   Genes: BC77_RS21485

19. arginine decarboxylase, EC 4.1.1.19
   L-arginine + proton => agmatinium(2+) + Carbon dioxide  (cytosol)
   Genes: BC77_RS00740 or BC77_RS06200 or (WP_000978640.1 or WP_001295380.1)

20. agmatinase, EC 3.5.3.11
   agmatinium(2+) + Water => Putrescine + Urea  (cytosol)
   Genes: BC77_RS06210 or WP_000105566.1

21. Spermidine:putrescine 4-aminobutyltransferase
   Putrescine + Spermidine <=> trimethylenediaminium + Homospermidine  (cytosol)
   Genes: WP_001301705.1 or BC77_RS01610

22. Putrescine:putrescine 4-aminobutyltransferase (ammonia-forming)
   2 Putrescine <=> Homospermidine + Ammonium  (cytosol)
   Genes: WP_001301705.1 or BC77_RS01610

23. Putrescine Transaminase, EC 2.6.1.29
   2-Oxoglutarate + Putrescine => 4-Aminobutanal + L-glutamate  (cytosol)
   Genes: WP_001297164.1 or BC77_RS05635

24. Arginine racemase
   L-arginine <=> D-arginine  (cytosol)
   Genes: BC77_RS01890 or BC77_RS09260

25. Arginine succinyltransferase, EC 2.3.1.109
   L-arginine + Succinyl-CoA => Coenzyme A + proton + N2-Succinyl-L-arginine  (cytosol)
   Genes: WP_000989419.1 or BC77_RS12430

26. Succinylarginine dihydrolase, EC 2.6.1.69
   2 Water + 2 proton + N2-Succinyl-L-arginine => Carbon dioxide + 2 Ammonium + N2-Succinyl-L-ornithine  (cytosol)
   Genes: WP_000995025.1 or BC77_RS12440

27. Succinylornithine transaminase, EC 2.6.1.81
   2-Oxoglutarate + N2-Succinyl-L-ornithine => L-glutamate + N2-Succinyl-L-glutamate 5-semialdehyde  (cytosol)
   Genes: BC77_RS12425

28. Succinylglutamic semialdehyde dehydrogenase, EC 1.2.1.71
   Water + Nicotinamide adenine dinucleotide + N2-Succinyl-L-glutamate 5-semialdehyde => 2 proton + Nicotinamide adenine dinucleotide - reduced + N2-Succinyl-L-glutamate  (cytosol)
   Genes: BC77_RS12435

29. Succinylglutamate desuccinylase, EC 3.5.1.96
   Water + N2-Succinyl-L-glutamate => L-glutamate + Succinate  (cytosol)
   Genes: (BC77_RS12445 or WP_000368529.1) or (WP_000368529.1 or BC77_RS12445)

30. Carbamate kinase
   ATP + Carbon dioxide + Ammonium => ADP + Carbamoyl phosphate + 2 proton  (cytosol)
   Genes: WP_000038002.1 or BC77_RS20945 or BC77_RS19915 or WP_000661633.1 or WP_000855395.1

31. N-acetylornithine carbamoyltransferase, EC 2.1.3.9
   N(2)-acetyl-L-ornithine + Carbamoyl phosphate => N-Acetyl-L-citrulline + hydrogenphosphate  (cytosol)
   Genes: WP_000098609.1 or BC77_RS06220 or BC77_RS08490 or WP_000087269.1

32. Creatinine iminohydrolase
   creatinine + Water + proton <=> N-Methylhydantoin + Ammonium  (cytosol)
   Genes: BC77_RS14635 or WP_001176295.1

33. L-Erythro-4-Hydroxyglutamate:2-Oxoglutarate Aminotransferase, EC 2.6.1.1
   2-Oxoglutarate + erythro-4-hydroxy-L-glutamate(1-) => 4-hydroxy-2-oxoglutarate(2-) + L-glutamate  (cytosol)
   Genes: BC77_RS17765

34. 2-dehydro-3-deoxy-phosphogluconate aldolase, EC 4.1.2.14
   4-hydroxy-2-oxoglutarate(2-) <=> glyoxylate + Pyruvate  (cytosol)
   Genes: (BC77_RS11900 and BC77_RS11900) or BC77_RS11900

35. gamma-glutamyl-gamma aminobutyric acid dehydrogenase, EC 1.2.1.-
   gamma-glutamyl-gamma-butyraldehyde + Water + Nicotinamide adenine dinucleotide phosphate <=> gamma-glutamyl-gamma aminobutyric acid + 2 proton + Nicotinamide adenine dinucleotide phosphate - reduced  (cytosol)
   Genes: BC77_RS14495 or (WP_000799956.1 or BC77_RS04235)

36. Gamma-glutamyl-gamma aminobutyric acid dehydrogenase, NAD, EC 1.2.1.-
   gamma-glutamyl-gamma-butyraldehyde + Water + Nicotinamide adenine dinucleotide <=> gamma-glutamyl-gamma aminobutyric acid + 2 proton + Nicotinamide adenine dinucleotide - reduced  (cytosol)
   Genes: BC77_RS14495 or (BC77_RS04235 or WP_000799956.1)

37. methylthioadenosine nucleosidase, EC 3.2.2.16
   5-Methylthioadenosine + Water => 5-Methylthio-D-ribose + Adenine  (cytosol)
   Genes: BC77_RS21905 and BC77_RS21905

38. L-ProlineNADP+ 5-oxidoreductase, EC 1.5.1.2
   Nicotinamide adenine dinucleotide phosphate + L-proline <=> 1-Pyrroline-5-carboxylate + 2 proton + Nicotinamide adenine dinucleotide phosphate - reduced  (cytosol)
   Genes: WP_001301911.1 or BC77_RS20620

39. L-ProlineNAD+ 5-Oxidoreductase, EC 1.5.1.2, 1.5.99.8
   Nicotinamide adenine dinucleotide + L-proline => 1-Pyrroline-5-carboxylate + 2 proton + Nicotinamide adenine dinucleotide - reduced  (cytosol)
   Genes: WP_001301911.1 or BC77_RS20620

40. Proline Dehydrogenase, EC 1.5.-.-, 1.5.99.8
   Flavin adenine dinucleotide oxidized + L-proline => 1-Pyrroline-5-carboxylate + Flavin adenine dinucleotide reduced + proton  (cytosol)
   Genes: BC77_RS16465

41. Proline dehydrogenase (trans-4-Hydroxy-L-proline), EC 1.5.99.8
   trans-4-hydroxy-L-proline + Flavin adenine dinucleotide oxidized <=> L-1-Pyrroline-3-hydroxy-5-carboxylate + Flavin adenine dinucleotide reduced + proton  (cytosol)
   Genes: BC77_RS16465

42. Glutathionylspermidine amidase, EC 3.5.1.78
   Glutathionylspermidine + Water => Reduced glutathione + Spermidine  (cytosol)
   Genes: BC77_RS06040

43. Glutathionylspermidine synthetase, EC 6.3.1.8
   ATP + Reduced glutathione + Spermidine => ADP + Glutathionylspermidine + proton + hydrogenphosphate  (cytosol)
   Genes: BC77_RS06040

44. Spermidine acetyltransferase, EC 2.3.1.57
   Acetyl-CoA + Spermidine => N(1)-acetylspermidinium(2+) + Coenzyme A + proton  (cytosol)
   Genes: WP_001138581.1 or BC77_RS13220

45. Spermidine acetyltransferase (N8), EC 2.3.1.57, 2.6.1.29
   Acetyl-CoA + Spermidine => Coenzyme A + proton + N(8)-acetylspermidinium(2+)  (cytosol)
   Genes: WP_001138581.1 or BC77_RS13220